A KEGG organism pathway
Organism: Sphingopyxis sp. FD7 (Prokaryotes > Bacteria > Alphaproteobacteria > Sphingopyxis)
Genes are placed on KEGG's reference pathway by orthology. The organism may not use every step.
Only part of this genome's gene assignments is listed here. (part 1 of 2)

Reaction sequence 1:
Step 1: L-Aspartate <=> 4-Phospho-L-aspartate. ATP + L-Aspartate <=> ADP + 4-Phospho-L-aspartate (R00480, EC 2.7.2.4). Catalysed by aspartate kinase: SPYCA_2987.
Step 2: 4-Phospho-L-aspartate <=> L-Aspartate 4-semialdehyde. L-Aspartate 4-semialdehyde + Orthophosphate + NADP+ <=> 4-Phospho-L-aspartate + NADPH + H+ (R02291, EC 1.2.1.11). Catalysed by aspartate-semialdehyde dehydrogenase: asd (SPYCA_3416).
Step 3: L-Aspartate 4-semialdehyde <=> L-2,4-Diaminobutanoate. L-Glutamate + L-Aspartate 4-semialdehyde <=> 2-Oxoglutarate + L-2,4-Diaminobutanoate (R06977, EC 2.6.1.76). Catalysed by diaminobutyrate-2-oxoglutarate transaminase: SPYCA_2990.
Step 4: L-2,4-Diaminobutanoate <=> N(gamma)-Acetyldiaminobutyrate. L-2,4-Diaminobutanoate + Acetyl-CoA <=> N(gamma)-Acetyldiaminobutyrate + CoA (R06978, EC 2.3.1.178). Catalysed by L-2,4-diaminobutyric acid acetyltransferase: SPYCA_2991.
Step 5: N(gamma)-Acetyldiaminobutyrate <=> Ectoine. N(gamma)-Acetyldiaminobutyrate <=> H2O + Ectoine (R06979, EC 4.2.1.108). Catalysed by L-ectoine synthase: ectC (SPYCA_2989).

Reaction sequence 2:
Step 1: D-Fructose 6-phosphate + D-Glyceraldehyde 3-phosphate <=> D-Erythrose 4-phosphate + D-Xylulose 5-phosphate (R01067, EC 2.2.1.1). Catalysed by transketolase: SPYCA_1244.
Step 2: D-Erythrose 4-phosphate + D-Fructose 6-phosphate <=> Sedoheptulose 7-phosphate + D-Glyceraldehyde 3-phosphate. Sedoheptulose 7-phosphate + D-Glyceraldehyde 3-phosphate <=> D-Erythrose 4-phosphate + D-Fructose 6-phosphate (R08575, EC 2.2.1.2). Catalysed by transaldolase: tal (SPYCA_1983).
Step 3: Sedoheptulose 7-phosphate + D-Glyceraldehyde 3-phosphate <=> D-Ribose 5-phosphate + D-Xylulose 5-phosphate (R01641, EC 2.2.1.1). Catalysed by transketolase: SPYCA_1244.
Step 4: D-Xylulose 5-phosphate <=> D-Ribulose 5-phosphate. D-Ribulose 5-phosphate <=> D-Xylulose 5-phosphate (R01529, EC 5.1.3.1). Catalysed by ribulose-phosphate 3-epimerase: SPYCA_3444.
Step 5: D-Ribulose 5-phosphate <=> D-Ribose 5-phosphate. D-Ribose 5-phosphate <=> D-Ribulose 5-phosphate (R01056, EC 5.3.1.6). Catalysed by ribose 5-phosphate isomerase B: SPYCA_1783.

Reaction sequence 3 (genes listed for only part of it):
Step 1: Nitrate <=> Nitrite. Reaction R00791 or R00794 or R00796 or R00798.
Step 2: Nitrite <=> Ammonia. Ammonia + 3 NAD+ + 2 H2O <=> Nitrite + 3 NADH + 3 H+ (R00787, EC 1.7.1.4). Catalysed by nitrite reductase [NAD(P)H] small subunit: SPYCA_1184; nitrite reductase [NAD(P)H] large subunit: SPYCA_1183. Alternatively: Ammonia + 3 NADP+ + 2 H2O <=> Nitrite + 3 NADPH + 3 H+ (R00789, EC 1.7.1.4). Catalysed by nitrite reductase [NAD(P)H] small subunit: SPYCA_1184; nitrite reductase [NAD(P)H] large subunit: SPYCA_1183.

Reaction sequence 4:
Step 1: Phosphoenolpyruvate + CO2 <=> Oxaloacetate. Orthophosphate + Oxaloacetate <=> H2O + Phosphoenolpyruvate + CO2 (R00345, EC 4.1.1.31). Catalysed by phosphoenolpyruvate carboxylase: SPYCA_2566.
Step 2: Oxaloacetate <=> (S)-Malate. (S)-Malate + NAD+ <=> Oxaloacetate + NADH + H+ (R00342, EC 1.1.1.37). Catalysed by malate dehydrogenase: SPYCA_0110.

Reaction sequence 5:
Step 1: (S)-Malate <=> Pyruvate + CO2. (S)-Malate + NADP+ <=> Pyruvate + CO2 + NADPH + H+ (R00216, EC 1.1.1.40). Catalysed by malate dehydrogenase (oxaloacetate-decarboxylating)(NADP+): SPYCA_3151.
Step 2: Pyruvate <=> Phosphoenolpyruvate. ATP + Pyruvate + Orthophosphate <=> AMP + Phosphoenolpyruvate + Diphosphate (R00206, EC 2.7.9.1). Catalysed by pyruvate, orthophosphate dikinase: SPYCA_0913.

Reaction sequence 6 (genes listed for only part of it):
Step 1: CO2 + D-Ribulose 1,5-bisphosphate <=> 3-Phospho-D-glycerate. Reaction R00024.
Step 2: 3-Phospho-D-glycerate <=> 3-Phospho-D-glyceroyl phosphate. ATP + 3-Phospho-D-glycerate <=> ADP + 3-Phospho-D-glyceroyl phosphate (R01512, EC 2.7.2.3). Catalysed by phosphoglycerate kinase: pgk (SPYCA_1242).
Step 3: 3-Phospho-D-glyceroyl phosphate <=> D-Glyceraldehyde 3-phosphate. D-Glyceraldehyde 3-phosphate + Orthophosphate + NAD+ <=> 3-Phospho-D-glyceroyl phosphate + NADH + H+ (R01061, EC 1.2.1.12). Catalysed by glyceraldehyde 3-phosphate dehydrogenase (phosphorylating): gapA (SPYCA_1243).
Step 4: D-Glyceraldehyde 3-phosphate <=> Glycerone phosphate (R01015, EC 5.3.1.1). Catalysed by triosephosphate isomerase (TIM): SPYCA_1071.
Step 5: D-Glyceraldehyde 3-phosphate + Glycerone phosphate <=> D-Fructose 1,6-bisphosphate. D-Fructose 1,6-bisphosphate <=> Glycerone phosphate + D-Glyceraldehyde 3-phosphate (R01068, EC 4.1.2.13). Catalysed by fructose-bisphosphate aldolase, class I: SPYCA_1241.
Step 6: D-Fructose 1,6-bisphosphate <=> D-Fructose 6-phosphate. D-Fructose 1,6-bisphosphate + H2O <=> D-Fructose 6-phosphate + Orthophosphate (R00762, EC 3.1.3.11). Catalysed by fructose-1,6-bisphosphatase II / sedoheptulose-1,7-bisphosphatase: glpX (SPYCA_2627).
Step 7: D-Fructose 6-phosphate + D-Glyceraldehyde 3-phosphate <=> D-Erythrose 4-phosphate + D-Xylulose 5-phosphate. Reaction R01067 (SPYCA_1244), as in step 1 of reaction sequence 2.
Step 8: D-Erythrose 4-phosphate + Glycerone phosphate <=> Sedoheptulose 1,7-bisphosphate. Sedoheptulose 1,7-bisphosphate <=> Glycerone phosphate + D-Erythrose 4-phosphate (R01829, EC 4.1.2.13). Catalysed by fructose-bisphosphate aldolase, class I: SPYCA_1241.
Step 9: From the product of step 7: D-Erythrose 4-phosphate + D-Fructose 6-phosphate <=> Sedoheptulose 7-phosphate + D-Glyceraldehyde 3-phosphate. Reaction R08575 (tal), as in step 2 of reaction sequence 2.
Step 10: From the product of step 8: Sedoheptulose 1,7-bisphosphate <=> Sedoheptulose 7-phosphate. Sedoheptulose 1,7-bisphosphate + H2O <=> Sedoheptulose 7-phosphate + Orthophosphate (R01845, EC 3.1.3.11, 3.1.3.37). Catalysed by fructose-1,6-bisphosphatase II / sedoheptulose-1,7-bisphosphatase: glpX.
Step 11: Sedoheptulose 7-phosphate + D-Glyceraldehyde 3-phosphate <=> D-Ribose 5-phosphate + D-Xylulose 5-phosphate. Reaction R01641 (SPYCA_1244), as in step 3 of reaction sequence 2.
Step 12: D-Ribose 5-phosphate <=> D-Ribulose 5-phosphate. Reaction R01056 (SPYCA_1783), as in step 5 of reaction sequence 2.
Step 13: From the product of step 11: D-Xylulose 5-phosphate <=> D-Ribulose 5-phosphate. Reaction R01529 (SPYCA_3444), as in step 4 of reaction sequence 2.
Step 14: D-Ribulose 5-phosphate <=> D-Ribulose 1,5-bisphosphate. Reaction R01523.

Reaction sequence 7 (genes listed for only part of it):
Step 1: Acetyl-CoA <=> Pyruvate. 2 Reduced ferredoxin + Acetyl-CoA + CO2 + 2 H+ <=> 2 Oxidized ferredoxin + Pyruvate + CoA (R01196, EC 1.2.7.11). Catalysed by 2-oxoglutarate/2-oxoacid ferredoxin oxidoreductase subunit alpha: SPYCA_1423; 2-oxoglutarate/2-oxoacid ferredoxin oxidoreductase subunit beta: SPYCA_1422.
Step 2: Pyruvate <=> Phosphoenolpyruvate. Reaction R00206 (SPYCA_0913), as in step 2 of reaction sequence 5.
Step 3: Phosphoenolpyruvate <=> Oxaloacetate. Reaction R00345 (SPYCA_2566), as in step 1 of reaction sequence 4.
Step 4: Oxaloacetate <=> (S)-Malate. Reaction R00342 (SPYCA_0110), as in step 2 of reaction sequence 4.
Step 5: (S)-Malate <=> Fumarate. (S)-Malate <=> Fumarate + H2O (R01082, EC 4.2.1.2). Catalysed by fumarate hydratase, class I: fumA (SPYCA_0313); fumarate hydratase, class II: fumC (SPYCA_3542).
Step 6: Fumarate <=> Succinate. Quinone + Succinate <=> Hydroquinone + Fumarate (R02164, EC 1.3.5.1). Catalysed by succinate dehydrogenase flavoprotein subunit: sdhA (SPYCA_2839); succinate dehydrogenase iron-sulfur subunit: sdhB (SPYCA_0106); succinate dehydrogenase cytochrome b subunit: SPYCA_2841; succinate dehydrogenase membrane anchor subunit: SPYCA_2840.
Step 7: Succinate <=> Succinyl-CoA. ATP + Succinate + CoA <=> ADP + Orthophosphate + Succinyl-CoA (R00405, EC 6.2.1.5). Catalysed by succinyl-CoA synthetase alpha subunit: SPYCA_0112; succinyl-CoA synthetase beta subunit: sucC (SPYCA_0234).
Step 8: Succinyl-CoA <=> 2-Oxoglutarate. 2 Reduced ferredoxin + Succinyl-CoA + CO2 + 2 H+ <=> 2 Oxidized ferredoxin + 2-Oxoglutarate + CoA (R01197, EC 1.2.7.11, 1.2.7.3). Catalysed by 2-oxoglutarate/2-oxoacid ferredoxin oxidoreductase subunit alpha: SPYCA_1423; 2-oxoglutarate/2-oxoacid ferredoxin oxidoreductase subunit beta: SPYCA_1422.
Step 9: 2-Oxoglutarate <=> Isocitrate. Isocitrate + NADP+ <=> 2-Oxoglutarate + CO2 + NADPH + H+ (R00267, EC 1.1.1.42). Catalysed by isocitrate dehydrogenase: SPYCA_0558.
Step 10: Isocitrate <=> cis-Aconitate. Isocitrate <=> cis-Aconitate + H2O (R01900, EC 4.2.1.3). Catalysed by aconitate hydratase A / 2-methylisocitrate dehydratase: SPYCA_2237.
Step 11: cis-Aconitate <=> Citrate. Citrate <=> cis-Aconitate + H2O (R01325, EC 4.2.1.3). Catalysed by aconitate hydratase A / 2-methylisocitrate dehydratase: SPYCA_2237.
Step 12: Citrate <=> (3S)-Citryl-CoA. Reaction R01322.
Step 13: (3S)-Citryl-CoA <=> Oxaloacetate + Acetyl-CoA. Reaction R00354.

Reaction sequence 8 (genes listed for only part of it):
Step 1: beta-D-Glucose 6-phosphate <=> D-Glucono-1,5-lactone 6-phosphate. beta-D-Glucose 6-phosphate + NADP+ <=> D-Glucono-1,5-lactone 6-phosphate + NADPH + H+ (R02736, EC 1.1.1.363, 1.1.1.49). Catalysed by glucose-6-phosphate 1-dehydrogenase: SPYCA_2284. Alternatively: beta-D-Glucose 6-phosphate + NAD+ <=> D-Glucono-1,5-lactone 6-phosphate + NADH + H+ (R10907, EC 1.1.1.363). Catalysed by glucose-6-phosphate 1-dehydrogenase: SPYCA_2284.
Step 2: D-Glucono-1,5-lactone 6-phosphate <=> 6-Phospho-D-gluconate. Reaction R02035.
Step 3: 6-Phospho-D-gluconate <=> D-Ribulose 5-phosphate. Reaction R01528 or R10221.
Step 4: D-Ribulose 5-phosphate <=> D-Xylulose 5-phosphate. Reaction R01529 (SPYCA_3444), as in step 4 of reaction sequence 2.
Step 5: From the product of step 3: D-Ribulose 5-phosphate <=> D-Ribose 5-phosphate. Reaction R01056 (SPYCA_1783), as in step 5 of reaction sequence 2.
Step 6: D-Ribose 5-phosphate + D-Xylulose 5-phosphate <=> Sedoheptulose 7-phosphate + D-Glyceraldehyde 3-phosphate. Reaction R01641 (SPYCA_1244), as in step 3 of reaction sequence 2.
Step 7: Sedoheptulose 7-phosphate + D-Glyceraldehyde 3-phosphate <=> D-Erythrose 4-phosphate + D-Fructose 6-phosphate. Reaction R08575 (tal), as in step 2 of reaction sequence 2.
Step 8: D-Erythrose 4-phosphate + D-Xylulose 5-phosphate <=> D-Fructose 6-phosphate + D-Glyceraldehyde 3-phosphate. Reaction R01067 (SPYCA_1244), as in step 1 of reaction sequence 2.
Step 9: D-Fructose 6-phosphate <=> alpha-D-Glucose 6-phosphate. alpha-D-Glucose 6-phosphate <=> D-Fructose 6-phosphate (R13199, EC 5.3.1.9). Catalysed by glucose-6-phosphate isomerase: pgi (SPYCA_1116).
Step 10: alpha-D-Glucose 6-phosphate <=> beta-D-Glucose 6-phosphate (R02739, EC 5.3.1.9). Catalysed by glucose-6-phosphate isomerase: pgi.

Reaction sequence 9 (genes listed for only part of it):
Step 1: Biphenyl <=> cis-2,3-Dihydro-2,3-dihydroxybiphenyl. Biphenyl + Oxygen + NADH + H+ <=> cis-2,3-Dihydro-2,3-dihydroxybiphenyl + NAD+ (R05263, EC 1.14.12.18). Catalysed by biphenyl 2,3-dioxygenase subunit beta: bphA2 (SPYCA_3471); biphenyl 2,3-dioxygenase ferredoxin component: ipbAc (SPYCA_3464); biphenyl 2,3-dioxygenase ferredoxin reductase component: bphA4 (SPYCA_3465). Alternatively: Biphenyl + Oxygen + NADPH + H+ <=> cis-2,3-Dihydro-2,3-dihydroxybiphenyl + NADP+ (R05264, EC 1.14.12.18). Catalysed by biphenyl 2,3-dioxygenase subunit beta: bphA2; biphenyl 2,3-dioxygenase ferredoxin component: ipbAc; biphenyl 2,3-dioxygenase ferredoxin reductase component: bphA4.
Step 2: cis-2,3-Dihydro-2,3-dihydroxybiphenyl <=> Biphenyl-2,3-diol. cis-2,3-Dihydro-2,3-dihydroxybiphenyl + NAD+ <=> Biphenyl-2,3-diol + NADH + H+ (R05239, EC 1.3.1.56). Catalysed by cis-2,3-dihydrobiphenyl-2,3-diol dehydrogenase: SPYCA_3466.
Step 3: Biphenyl-2,3-diol <=> 2-Hydroxy-6-oxo-6-phenylhexa-2,4-dienoate. Biphenyl-2,3-diol + Oxygen <=> 2-Hydroxy-6-oxo-6-phenylhexa-2,4-dienoate (R03462, EC 1.13.11.39). Catalysed by biphenyl-2,3-diol 1,2-dioxygenase: bphC1 (SPYCA_3467).
Step 4: 2-Hydroxy-6-oxo-6-phenylhexa-2,4-dienoate <=> 2-Hydroxy-2,4-pentadienoate + Benzoate. Reaction R02606.
Step 5: New starting compound: 4-Chlorobiphenyl <=> cis-2,3-Dihydro-2,3-dihydroxy-4'-chlorobiphenyl. 4-Chlorobiphenyl + Oxygen + NADH + H+ <=> cis-2,3-Dihydro-2,3-dihydroxy-4'-chlorobiphenyl + NAD+ (R05261, EC 1.14.12.18). Catalysed by biphenyl 2,3-dioxygenase subunit beta: bphA2; biphenyl 2,3-dioxygenase ferredoxin component: ipbAc; biphenyl 2,3-dioxygenase ferredoxin reductase component: bphA4. Alternatively: 4-Chlorobiphenyl + Oxygen + NADPH + H+ <=> cis-2,3-Dihydro-2,3-dihydroxy-4'-chlorobiphenyl + NADP+ (R05262, EC 1.14.12.18). Catalysed by biphenyl 2,3-dioxygenase subunit beta: bphA2; biphenyl 2,3-dioxygenase ferredoxin component: ipbAc; biphenyl 2,3-dioxygenase ferredoxin reductase component: bphA4.
Step 6: cis-2,3-Dihydro-2,3-dihydroxy-4'-chlorobiphenyl <=> 2,3-Dihydroxy-4'-chlorobiphenyl. cis-2,3-Dihydro-2,3-dihydroxy-4'-chlorobiphenyl + NAD+ <=> 2,3-Dihydroxy-4'-chlorobiphenyl + NADH + H+ (R05241, EC 1.3.1.56). Catalysed by cis-2,3-dihydrobiphenyl-2,3-diol dehydrogenase: SPYCA_3466.
Step 7: 2,3-Dihydroxy-4'-chlorobiphenyl <=> 2-Hydroxy-6-oxo-6-(4'-chlorophenyl)-hexa-2,4-dienoate. 2,3-Dihydroxy-4'-chlorobiphenyl + Oxygen <=> 2-Hydroxy-6-oxo-6-(4'-chlorophenyl)-hexa-2,4-dienoate (R05245, EC 1.13.11.39). Catalysed by biphenyl-2,3-diol 1,2-dioxygenase: bphC1.
Step 8: 2-Hydroxy-6-oxo-6-(4'-chlorophenyl)-hexa-2,4-dienoate <=> 2-Hydroxy-2,4-pentadienoate + 4-Chlorobenzoate. Reaction R05359.

Reaction sequence 10 (genes listed for only part of it):
Step 1: Catechol <=> 2-Hydroxymuconate semialdehyde. Catechol + Oxygen <=> 2-Hydroxymuconate semialdehyde (R00816, EC 1.13.11.2). Catalysed by catechol 2,3-dioxygenase: SPYCA_3472.
Step 2: 2-Hydroxymuconate semialdehyde <=> 2-Hydroxymuconate. Reaction R02762.
Step 3: 2-Hydroxymuconate <=> gamma-Oxalocrotonate (R03966, EC 5.3.2.6). Catalysed by 4-oxalocrotonate tautomerase: SPYCA_2497.
Step 4: gamma-Oxalocrotonate <=> 2-Hydroxy-2,4-pentadienoate. Reaction R02602.
* Alternative to steps 2-4: 2-Hydroxymuconate semialdehyde <=> 2-Hydroxy-2,4-pentadienoate. 2-Hydroxy-2,4-pentadienoate + Formate <=> 2-Hydroxymuconate semialdehyde + H2O (R02604, EC 3.7.1.9). Catalysed by 2-hydroxymuconate-semialdehyde hydrolase: xylFII (SPYCA_3468).
Step 5: 2-Hydroxy-2,4-pentadienoate <=> 4-Hydroxy-2-oxopentanoate. Reaction R02601.
Step 6: 4-Hydroxy-2-oxopentanoate <=> Pyruvate + Acetaldehyde. Acetaldehyde + Pyruvate <=> 4-Hydroxy-2-oxopentanoate (R00750, EC 4.1.3.39). Catalysed by 4-hydroxy 2-oxovalerate aldolase: SPYCA_3477.
Step 7: Acetaldehyde <=> Acetyl-CoA. Acetaldehyde + CoA + NAD+ <=> Acetyl-CoA + NADH + H+ (R00228, EC 1.2.1.10). Catalysed by acetaldehyde dehydrogenase: xylQ (SPYCA_3476).
Step 8: New starting compound: 4-Methylcatechol <=> 2-Hydroxy-5-methyl-cis,cis-muconic semialdehyde. 4-Methylcatechol + Oxygen <=> 2-Hydroxy-5-methyl-cis,cis-muconic semialdehyde (R05295, EC 1.13.11.2). Catalysed by catechol 2,3-dioxygenase: SPYCA_3472.
Step 9: 2-Hydroxy-5-methyl-cis,cis-muconic semialdehyde <=> 2-Hydroxy-5-methyl-cis,cis-muconate. Reaction R05353.
Step 10: 2-Hydroxy-5-methyl-cis,cis-muconate <=> 2-Oxo-5-methyl-cis-muconate (R05389, EC 5.3.2.6). Catalysed by 4-oxalocrotonate tautomerase: SPYCA_2497.
Step 11: 2-Oxo-5-methyl-cis-muconate <=> 2-Hydroxy-cis-hex-2,4-dienoate. Reaction R05374.
* Alternative to steps 9-11: 2-Hydroxy-5-methyl-cis,cis-muconic semialdehyde <=> 2-Hydroxy-cis-hex-2,4-dienoate. 2-Hydroxy-5-methyl-cis,cis-muconic semialdehyde + H2O <=> Formate + 2-Hydroxy-cis-hex-2,4-dienoate (R05865, EC 3.7.1.9). Catalysed by 2-hydroxymuconate-semialdehyde hydrolase: xylFII.
Step 12: 2-Hydroxy-cis-hex-2,4-dienoate <=> 4-Hydroxy-2-oxohexanoic acid. Reaction R05864.
Step 13: 4-Hydroxy-2-oxohexanoic acid <=> Pyruvate + Propanal. Reaction R05298.
Step 14: Propanal <=> Propanoyl-CoA. Reaction R09097.

Reaction sequence 11:
Step 1: Sulfate <=> Adenylyl sulfate. ATP + Sulfate <=> Diphosphate + Adenylyl sulfate (R00529, EC 2.7.7.4). Catalysed by bifunctional enzyme CysN/CysC: SPYCA_1372; sulfate adenylyltransferase subunit 2: SPYCA_1373.
Step 2: Adenylyl sulfate <=> 3'-Phosphoadenylyl sulfate. ATP + Adenylyl sulfate <=> ADP + 3'-Phosphoadenylyl sulfate (R00509, EC 2.7.1.25). Catalysed by bifunctional enzyme CysN/CysC: SPYCA_1372.
Step 3: 3'-Phosphoadenylyl sulfate <=> Sulfite. Thioredoxin + 3'-Phosphoadenylyl sulfate <=> Thioredoxin disulfide + Sulfite + Adenosine 3',5'-bisphosphate (R02021, EC 1.8.4.8). Catalysed by phosphoadenosine phosphosulfate reductase: SPYCA_1809.
Step 4: Sulfite <=> Hydrogen sulfide. Hydrogen sulfide + 3 NADP+ + 3 H2O <=> Sulfite + 3 NADPH + 3 H+ (R00858, EC 1.8.1.2). Catalysed by sulfite reductase (NADPH) hemoprotein beta-component: SPYCA_1807.

Reaction sequence 12 (genes listed for only part of it):
Step 1: beta-D-Glucose 6-phosphate <=> D-Glucono-1,5-lactone 6-phosphate. Reaction R02736 (SPYCA_2284), as in step 1 of reaction sequence 8.
Step 2: D-Glucono-1,5-lactone 6-phosphate <=> 6-Phospho-D-gluconate. Reaction R02035.
Step 3: 6-Phospho-D-gluconate <=> 2-Dehydro-3-deoxy-6-phospho-D-gluconate. 6-Phospho-D-gluconate <=> 2-Dehydro-3-deoxy-6-phospho-D-gluconate + H2O (R02036, EC 4.2.1.12). Catalysed by phosphogluconate dehydratase: SPYCA_2283.
Step 4: 2-Dehydro-3-deoxy-6-phospho-D-gluconate <=> D-Glyceraldehyde 3-phosphate + Pyruvate (R05605, EC 4.1.2.14). Catalysed by 2-dehydro-3-deoxyphosphogluconate aldolase / (4S)-4-hydroxy-2-oxoglutarate aldolase: SPYCA_2282.

Reaction sequence 13 (genes listed for only part of it):
Step 1: D-Galacturonate <=> D-Tagaturonate (R01983, EC 5.3.1.12). Catalysed by glucuronate isomerase: SPYCA_2600.
Step 2: D-Tagaturonate <=> D-Altronate. Reaction R02555.
Step 3: D-Altronate <=> 2-Dehydro-3-deoxy-D-gluconate. D-Altronate <=> 2-Dehydro-3-deoxy-D-gluconate + H2O (R01540, EC 4.2.1.7). Catalysed by altronate hydrolase: SPYCA_2603.
Step 4: 2-Dehydro-3-deoxy-D-gluconate <=> 2-Dehydro-3-deoxy-6-phospho-D-gluconate. Reaction R01541.
Step 5: 2-Dehydro-3-deoxy-6-phospho-D-gluconate <=> Pyruvate + D-Glyceraldehyde 3-phosphate. Reaction R05605 (SPYCA_2282), as in step 4 of reaction sequence 12.

Further reactions:
* Acetyl-CoA <=> Malonyl-CoA. ATP + Acetyl-CoA + HCO3- <=> ADP + Orthophosphate + Malonyl-CoA (R00742, EC 6.4.1.2). Catalysed by acetyl-CoA carboxylase, biotin carboxylase subunit: accC (SPYCA_1653); acetyl-CoA carboxylase carboxyl transferase subunit alpha: accA (SPYCA_1974); acetyl-CoA carboxylase carboxyl transferase subunit beta: SPYCA_1594; acetyl-CoA carboxylase biotin carboxyl carrier protein: SPYCA_1652.
* 3-Hydroxypropionyl-CoA <=> Propenoyl-CoA. 3-Hydroxypropionyl-CoA <=> Propenoyl-CoA + H2O (R03045, EC 4.2.1.17). Catalysed by enoyl-CoA hydratase: SPYCA_2591.
* Propenoyl-CoA <=> Propanoyl-CoA. Propanoyl-CoA + NADP+ <=> Propenoyl-CoA + NADPH + H+ (R00919, EC 1.3.1.-). Catalysed by acrylyl-CoA reductase (NADPH): SPYCA_3264.
* Propanoyl-CoA <=> (S)-Methylmalonyl-CoA. ATP + Propanoyl-CoA + HCO3- <=> ADP + Orthophosphate + (S)-Methylmalonyl-CoA (R01859, EC 6.4.1.3). Catalysed by propionyl-CoA carboxylase alpha subunit: pccA (SPYCA_1128); propionyl-CoA carboxylase beta subunit: SPYCA_1119.
* (S)-Methylmalonyl-CoA <=> (R)-Methylmalonyl-CoA. (R)-Methylmalonyl-CoA <=> (S)-Methylmalonyl-CoA (R02765, EC 5.1.99.1). Catalysed by methylmalonyl-CoA/ethylmalonyl-CoA epimerase: SPYCA_1122.
* (R)-Methylmalonyl-CoA <=> Succinyl-CoA (R00833, EC 5.4.99.2). Catalysed by methylmalonyl-CoA mutase: bhbA (SPYCA_1123).
* 3-Methylfumaryl-CoA <=> (3S)-Citramalyl-CoA. 3-Methylfumaryl-CoA + H2O <=> (3S)-Citramalyl-CoA (R09282, EC 4.2.1.153). Catalysed by 3-methylfumaryl-CoA hydratase: SPYCA_1965.
* Crotonoyl-CoA <=> (S)-3-Hydroxybutanoyl-CoA. (S)-3-Hydroxybutanoyl-CoA <=> Crotonoyl-CoA + H2O (R03026, EC 4.2.1.17). Catalysed by enoyl-CoA hydratase: SPYCA_2591.
* (S)-3-Hydroxybutanoyl-CoA <=> Acetoacetyl-CoA. (S)-3-Hydroxybutanoyl-CoA + NAD+ <=> Acetoacetyl-CoA + NADH + H+ (R01975, EC 1.1.1.35). Catalysed by 3-hydroxyacyl-CoA dehydrogenase: SPYCA_2579.
* (2S)-Ethylmalonyl-CoA <=> (2R)-Ethylmalonyl-CoA (R09979, EC 5.1.99.1). Catalysed by methylmalonyl-CoA/ethylmalonyl-CoA epimerase: SPYCA_1122.
* (2S)-Methylsuccinyl-CoA <=> 2-Methylfumaryl-CoA. (2S)-Methylsuccinyl-CoA + Electron-transferring flavoprotein <=> 2-Methylfumaryl-CoA + Reduced electron-transferring flavoprotein (R09293, EC 1.3.8.12). Catalysed by (2S)-methylsuccinyl-CoA dehydrogenase: SPYCA_3045.
* Oxaloacetate + Acetyl-CoA <=> Citrate. Citrate + CoA <=> Acetyl-CoA + H2O + Oxaloacetate (R00351, EC 2.3.3.1). Catalysed by citrate synthase: gltA (SPYCA_1886), SPYCA_3240.
* Isocitrate <=> Oxalosuccinate. Isocitrate + NADP+ <=> Oxalosuccinate + NADPH + H+ (R01899, EC 1.1.1.42). Catalysed by isocitrate dehydrogenase: SPYCA_0558.
* Oxalosuccinate <=> 2-Oxoglutarate. Oxalosuccinate <=> 2-Oxoglutarate + CO2 (R00268, EC 1.1.1.42). Catalysed by isocitrate dehydrogenase: SPYCA_0558.
* 2-Oxoglutarate <=> L-Glutamate. L-Glutamate + NADP+ + H2O <=> 2-Oxoglutarate + Ammonia + NADPH + H+ (R00248, EC 1.4.1.13, 1.4.1.4). Catalysed by glutamate dehydrogenase (NADP+): SPYCA_3197; glutamate synthase (NADPH) large chain: SPYCA_0436; glutamate synthase (NADPH) small chain: SPYCA_0438.
* 5-Oxopentanoate <=> Glutarate. 5-Oxopentanoate + NAD+ + H2O <=> Glutarate + NADH + H+ (R02401, EC 1.2.1.20). Catalysed by succinate-semialdehyde dehydrogenase / glutarate-semialdehyde dehydrogenase: SPYCA_2818.
* Glutarate <=> Glutaryl-CoA. Glutarate + Succinyl-CoA <=> Glutaryl-CoA + Succinate (R13035, EC 2.8.3.-). Catalysed by glutaryl-CoA transferase: SPYCA_3060.
* Glutaryl-CoA <=> Crotonoyl-CoA. Glutaryl-CoA + Electron-transferring flavoprotein <=> Crotonoyl-CoA + Reduced electron-transferring flavoprotein + CO2 (R02488, EC 1.3.8.6). Catalysed by glutaryl-CoA dehydrogenase: SPYCA_3061.
* L-2-Aminoadipate 6-semialdehyde <=> L-2-Aminoadipate (R13037). Catalysed by L-aminoadipate-semialdehyde dehydrogenase: SPYCA_1986.
* Glycine <=> L-Serine. 5,10-Methylenetetrahydrofolate + Glycine + H2O <=> Tetrahydrofolate + L-Serine (R00945, EC 2.1.2.1). Catalysed by glycine hydroxymethyltransferase: glyA (SPYCA_1784).
* trans-Cinnamate <=> cis-3-(3-Carboxyethenyl)-3,5-cyclohexadiene-1,2-diol. trans-Cinnamate + Oxygen + NADH + H+ <=> cis-3-(3-Carboxyethenyl)-3,5-cyclohexadiene-1,2-diol + NAD+ (R06783, EC 1.14.12.19). Catalysed by 3-phenylpropionate/trans-cinnamate dioxygenase ferredoxin reductase component: fdrII (SPYCA_0549); 3-phenylpropionate/trans-cinnamate dioxygenase subunit beta: SPYCA_3463.
* 4-Methylbenzyl alcohol <=> p-Tolualdehyde. 4-Methylbenzyl alcohol + NAD+ <=> p-Tolualdehyde + NADH + H+ (R05282, EC 1.1.1.90). Catalysed by aryl-alcohol dehydrogenase: SPYCA_3797.
* 2-Methylbenzyl alcohol <=> 2-Methylbenzaldehyde. 2-Methylbenzyl alcohol + NAD+ <=> 2-Methylbenzaldehyde + NADH + H+ (R05348, EC 1.1.1.90). Catalysed by aryl-alcohol dehydrogenase: SPYCA_3797.
* 3-Methylbenzyl alcohol <=> 3-Methylbenzaldehyde. 3-Methylbenzyl alcohol + NAD+ <=> 3-Methylbenzaldehyde + NADH + H+ (R05347, EC 1.1.1.90). Catalysed by aryl-alcohol dehydrogenase: SPYCA_3797.
* 2-(1,2-Epoxy-1,2-dihydrophenyl)acetyl-CoA <=> 2-Oxepin-2(3H)-ylideneacetyl-CoA (R09837, EC 5.3.3.18). Catalysed by 2-(1,2-epoxy-1,2-dihydrophenyl)acetyl-CoA isomerase: SPYCA_0820.
* 3-Oxo-5,6-dehydrosuberyl-CoA <=> 5-Carboxy-2-pentenoyl-CoA. 3-Oxo-5,6-dehydrosuberyl-CoA + CoA <=> 5-Carboxy-2-pentenoyl-CoA + Acetyl-CoA (R09839, EC 2.3.1.223). Catalysed by 2-(1,2-epoxy-1,2-dihydrophenyl)acetyl-CoA isomerase: SPYCA_0820.
* 5-Carboxy-2-pentenoyl-CoA <=> (3S)-3-Hydroxyadipyl-CoA. 5-Carboxy-2-pentenoyl-CoA + H2O <=> (3S)-3-Hydroxyadipyl-CoA (R06942, EC 4.2.1.17). Catalysed by enoyl-CoA hydratase: SPYCA_2591.
* Acetate <=> Acetyl-CoA. ATP + Acetate + CoA <=> AMP + Diphosphate + Acetyl-CoA (R00235, EC 6.2.1.1). Catalysed by acetyl-CoA synthetase: SPYCA_1987.
* 10-Formyltetrahydrofolate <=> 5,10-Methenyltetrahydrofolate. 5,10-Methenyltetrahydrofolate + H2O <=> 10-Formyltetrahydrofolate + H+ (R01655, EC 3.5.4.9). Catalysed by methylenetetrahydrofolate dehydrogenase (NADP+) / methenyltetrahydrofolate cyclohydrolase: SPYCA_2549.
* 5,10-Methenyltetrahydrofolate <=> 5,10-Methylenetetrahydrofolate. 5,10-Methylenetetrahydrofolate + NADP+ <=> 5,10-Methenyltetrahydrofolate + NADPH (R01220, EC 1.5.1.5). Catalysed by methylenetetrahydrofolate dehydrogenase (NADP+) / methenyltetrahydrofolate cyclohydrolase: SPYCA_2549.
* 5,10-Methylenetetrahydrofolate <=> 5-Methyltetrahydrofolate. 5-Methyltetrahydrofolate + NAD+ <=> 5,10-Methylenetetrahydrofolate + NADH + H+ (R07168, EC 1.5.1.54). Catalysed by methylenetetrahydrofolate reductase (NADH): metF1 (SPYCA_0189).
* Maleic acid <=> Fumarate (R01087, EC 5.2.1.1). Catalysed by maleate isomerase: SPYCA_1530.
* (2R)-3-Sulfolactate <=> 3-Sulfopyruvate. (2R)-3-Sulfolactate + NAD+ <=> 3-Sulfopyruvate + NADH + H+ (R07136, EC 1.1.1.37). Catalysed by malate dehydrogenase: SPYCA_0110.
* 2-Hydroxy-5-carboxymethylmuconate semialdehyde <=> 5-Carboxymethyl-2-hydroxymuconate. 2-Hydroxy-5-carboxymethylmuconate semialdehyde + NAD+ + H2O <=> 5-Carboxymethyl-2-hydroxymuconate + NADH + H+ (R04418, EC 1.1.1.312). Catalysed by 2-hydroxy-4-carboxymuconate semialdehyde hemiacetal dehydrogenase: SPYCA_3671.
* Oxaloacetate <=> Phosphoenolpyruvate. ATP + Oxaloacetate <=> ADP + Phosphoenolpyruvate + CO2 (R00341, EC 4.1.1.49). Catalysed by phosphoenolpyruvate carboxykinase (ATP): SPYCA_2398.
* 3-(Methylthio)propanoyl-CoA <=> 3-(Methylthio)acryloyl-CoA. 3-(Methylthio)propanoyl-CoA + Acceptor <=> 3-(Methylthio)acryloyl-CoA + Reduced acceptor (R11130, EC 1.3.99.41). Catalysed by 3-(methylsulfanyl)propanoyl-CoA dehydrogenase: SPYCA_1385, SPYCA_3260.
* Benzyl alcohol <=> Benzaldehyde. Benzyl alcohol + NAD+ <=> Benzaldehyde + NADH + H+ (R01763, EC 1.1.1.90). Catalysed by aryl-alcohol dehydrogenase: SPYCA_3797.
* (Z)-But-2-ene-1,2,3-tricarboxylate <=> (2S,3R)-3-Hydroxybutane-1,2,3-tricarboxylate. (2S,3R)-3-Hydroxybutane-1,2,3-tricarboxylate <=> (Z)-But-2-ene-1,2,3-tricarboxylate + H2O (R04425, EC 4.2.1.99). Catalysed by aconitate hydratase A / 2-methylisocitrate dehydratase: SPYCA_2237.

This pathway is Microbial metabolism in diverse environments - Sphingopyxis sp. FD7.
KEGG pathway spfd01120
Class: Pathway map
